One subsystem of Lactobacillus plantarum strain MHO2.5 (Tjmoutinho/Lactobacillus), a genome-scale metabolic model of Lactiplantibacillus plantarum: 3 reactions and 6 genes.
The model file names no subsystems; reactions are grouped by the subsystem or pathway that their identifiers have in BiGG, VMH, KEGG or MetaCyc, so a group may be only a fragment of its pathway.

- NAD + 4-Hydroxy-5-phenyltetrahydro-1,3-oxazin-2-one <=> NADH + H+ + 5-Phenyl-1,3-oxazinane-2,4-dione in the cytosol. 4-hydroxy-5-phenyltetrahydro-1,3-oxazin-2-one:NAD+ oxidoreductase (EC 1.1.1.1), encoded by 1590_._337_._peg_._102 or 1590_._337_._peg_._1445 or 1590_._337_._peg_._2138 or 1590_._337_._peg_._2291 or 1590_._337_._peg_._2779 or 1590_._337_._peg_._2780.
- NADH + H+ + Aldophosphamide <=> NAD + Alcophosphamide in the cytosol. alcophosphamide:NAD+ oxidoreductase (EC 1.1.1.1), encoded by 1590_._337_._peg_._102 or 1590_._337_._peg_._1445 or 1590_._337_._peg_._2138 or 1590_._337_._peg_._2291 or 1590_._337_._peg_._2779 or 1590_._337_._peg_._2780.
- NAD + 2-Phenyl-1,3-propanediol monocarbamate <=> NADH + H+ + 3-Carbamoyl-2-phenylpropionaldehyde in the cytosol. 2-phenyl-1,3-propanediol monocarbamate:NAD+ oxidoreductase (EC 1.1.1.1), encoded by 1590_._337_._peg_._102 or 1590_._337_._peg_._1445 or 1590_._337_._peg_._2138 or 1590_._337_._peg_._2291 or 1590_._337_._peg_._2779 or 1590_._337_._peg_._2780.

Genes: 1590_._337_._peg_._102, 1590_._337_._peg_._1445, 1590_._337_._peg_._2138, 1590_._337_._peg_._2291, 1590_._337_._peg_._2779, 1590_._337_._peg_._2780

Subsystem: Drug metabolism - cytochrome P450